One subsystem of AGORA2 Helicobacter pylori HPAG1, a genome-scale metabolic model of Helicobacter pylori HPAG1, version 2.01: 4 reactions and 3 genes.
Reactions are grouped by the subsystem they have in other AGORA2 strains.

- ATP + H+ + Propionate => Propinol adenylate + Diphosphate in the cytoplasm. Propanoate:CoA ligase (AMP-forming) irreversible, encoded by HPAG1_RS02070 or WP_001175382.1.
- Propinol adenylate + CoA <=> AMP + H+ + Propanoyl-CoA in the cytoplasm. Propinol Adenylate:Coa Ligase (AMP-Forming) Ec:6.2.1.17 Ec:6.2.1.1, encoded by WP_001175382.1 or HPAG1_RS02070.
- Isocitrate + NADP+ <=> oxalatosuccinate(3-) + H+ + NADPH in the cytoplasm. Isocitrate:NADP+ Oxidoreductase (Decarboxylating) Ec:1.1.1.42, encoded by HPAG1_RS00160.
- oxalatosuccinate(3-) + H+ => 2-Oxoglutarate + CO2 in the cytoplasm. Oxalosuccinate:NADP+ Oxidoreductase (Decarboxylating) Ec:1.1.1.42, encoded by HPAG1_RS00160.

Genes: HPAG1_RS00160, WP_001175382.1, HPAG1_RS02070

Subsystem: Unassigned